Butanoate Metabolism in Pseudomonas putida KT2440
Subsystem of iJNP4SB_ME (SBGlab/PET2PHA), a genome-scale metabolic model of Pseudomonas putida KT2440. It holds 6 reactions and 9 genes.

reaction | equation | compartment | EC | gene rule | PMID
BDH: R 3 HydroxybutanoateNAD oxidoreductase | NAD+ + R 3 Hydroxybutanoate <-> H + Nicotinamide adenine dinucleotide reduced + Acetoacetate | cytosol | 1.1.1.30 | PP_3073 | -
AACOAT_1: acetoacetyl CoA synthetase | ATP + Coenzyme_A + Acetoacetate -> AMP + Diphosphate + Acetoacetyl_CoA | cytosol | - | PP_3071 | -
ACACT1r: acetyl CoA C acetyltransferase | 2 Acetyl_CoA <-> Coenzyme_A + Acetoacetyl_CoA | cytosol | 2.3.1.9 | PP_2051 or PP_4636 or PP_3754 | -
OCOAT1: 3 oxoacid CoA transferase Succinyl CoA acetoacetate | Succinyl_CoA + Acetoacetate -> Succinate + Acetoacetyl_CoA | cytosol | 2.8.3.5 | PP_3122 and PP_3123 | -
ECOAE: 3 hydroxyacyl CoA dehydratase 3 hydroxybutanoyl CoA | S 3 Hydroxybutanoyl CoA <-> R 3 Hydroxybutanoyl CoA | cytosol | - | PP_2136 | -
HMGL: hydroxymethylglutaryl CoA lyase | Hydroxymethylglutaryl_CoA -> Acetyl_CoA + Acetoacetate | cytosol | 4.1.3.4 | PP_3540 | -

Genes: PP_3071, PP_2051, PP_4636, PP_3754, PP_3073, PP_2136, PP_3540, PP_3122, PP_3123